AGORA2 Escherichia coli KTE193: Urea cycle
Organism: Escherichia coli KTE193
9 reactions and 17 genes.

- Acetyl-CoA + L-glutamate -> N-acetyl-L-glutamate(2-) + CoA + H+ in the cytosol. N-acetylglutamate synthase (EC 2.3.1.1), encoded by 1181739.3.1965_1.peg.
- N(2)-acetyl-L-ornithine + H2O <-> Acetate + Ornithine in the cytosol. Acetylornithine deacetylase, reversible (EC 3.5.1.14, 3.5.1.16), encoded by 1181739.3.1800_14.peg or 1181739.3.2619_8.peg or 1181739.3.5011_14.peg or 1181739.3.728_10.peg.
- L-arginine + Glycine <-> guanidinoacetic acid + Ornithine in the cytosol. Glycine Amidinotransferase, Cytosolic (EC 2.1.4.1), encoded by A13W_RS02965 or A13W_RS06910 or A13W_RS17520 or A13W_RS09570.
- Carbamoyl phosphate + Ornithine <-> L-citrulline + H+ + phosphate in the cytosol. ornithine carbamoyltransferase (EC 2.1.3.3), encoded by 1181739.3.3663_21.peg.
- H+ + Ornithine -> CO2 + Putrescine in the cytosol. Ornithine Decarboxylase (EC 4.1.1.17), encoded by (WP_001625910.1 or A13W_RS14875) or (WP_001625816.1 or A13W_RS15640).
- S-Adenosylmethioninamine + Putrescine -> 5-Methylthioadenosine + H+ + Spermidine in the cytosol. Spermidine Synthase (EC 2.5.1.16), encoded by A13W_RS06370.
- 2-acetamido-5-oxopentanoate + NADP+ + phosphate <-> N-acetyl-L-gamma-glutamyl phosphate(3-) + H+ + NADPH in the cytosol. N-acetyl-g-glutamyl-phosphate reductase (EC 1.2.1.38), encoded by 1181739.3.3304_5.peg.
- L-Glutamate 5-semialdehyde -> 1-Pyrroline-5-carboxylate + H2O + H+ in the cytosol. L-Glutamate 5-Semialdehyde Dehydratase (Spontaneous), no gene assigned.
- L-glutamine + Pyruvate -> 2-oxoglutaramate + L-alanine in the cytosol. L-Glutamine:Pyruvate Aminotransferase (EC 2.6.1.15), encoded by WP_000069257.1.

Genes: 1181739.3.1965_1.peg, 1181739.3.1800_14.peg, 1181739.3.2619_8.peg, 1181739.3.5011_14.peg, 1181739.3.728_10.peg, 1181739.3.3304_5.peg, A13W_RS02965, A13W_RS06910, A13W_RS17520, A13W_RS09570, 1181739.3.3663_21.peg, WP_001625910.1, A13W_RS14875, WP_001625816.1, A13W_RS15640, A13W_RS06370, WP_000069257.1